De Novo Triacylglycerol Biosynthesis TG(14:1(9Z)/15:0/16:0) (SMP0064366, PW065376)

Organism: Mus musculus
Category: Metabolic

Summary:
A triglyceride (TG, triacylglycerol, TAG, or triacylglyceride) is an ester derived from glycerol and three fatty acids. Triglycerides are the main constituents of body fat in humans and other animals, as well as vegetable fat. They are also present in the blood to enable the bidirectional transference of adipose fat and blood glucose from the liver, and are a major component of human skin oils (Wikipedia). De novo biosynthesis of triglycerides is also known as the phosphatidic acid pathway, and it is mainly associated with the liver and adipose tissue. All membrane-localized enzymes are coloured dark green in the image. First, dihydroxyacetone phosphate (or glycerone phosphate) from glycolysis is used by the cytosolic enzyme glycerol-3-phosphate dehydrogenase [NAD(+)] to synthesize sn-glycerol 3-phosphate. Second, the mitochondrial outer membrane enzyme glycerol-3-phosphate acyltransferase esterifies an acyl-group to the sn-1 position of sn-glycerol 3-phosphate to form 1-acyl-sn-glycerol 3-phosphate (lysophosphatidic acid or LPA). The next three steps are localized to the endoplasmic reticulum membrane. The enzyme 1-acyl-sn-glycerol-3-phosphate acyltransferase converts LPA into phosphatidic acid (1,2-diacyl-sn-glycerol 3-phosphate) by esterifying an acyl-group to the sn-2 position of the glycerol backbone. Next, magnesium-dependent phosphatidate phosphatase catalyzes the conversion of phosphatidic acid into diacylglycerol. Last, the enzyme diacylglycerol O-acyltransferase synthesizes triacylglycerol from diacylglycerol and a fatty acyl-CoA.

Reactions and transport:
1. NADH + Dihydroxyacetone phosphate + Hydrogen Ion => NAD + Glycerol 3-phosphate; catalyst: Glycerol-3-phosphate dehydrogenase [NAD(+)], cytoplasmic (Gpd1)
2. Myristoleoyl-CoA + Glycerol 3-phosphate => Coenzyme A + LPA(14:1(9Z)/0:0); catalyst: Glycerol-3-phosphate acyltransferase 1, mitochondrial (Gpam)
3. Transport: LPA(14:1(9Z)/0:0) [Mitochondrial Outer Membrane] => LPA(14:1(9Z)/0:0) [Endoplasmic Reticulum Membrane]
4. Pentadecanoyl-CoA + LPA(14:1(9Z)/0:0) => Coenzyme A + PA(14:1(9Z)/15:0); catalyst: 1-acyl-sn-glycerol-3-phosphate acyltransferase beta (Agpat2)
5. Water + PA(14:1(9Z)/15:0) => DG(14:1(9Z)/15:0/0:0) + Phosphate; catalyst: Phosphatidate phosphatase LPIN1 (Lpin1)
6. Palmityl-CoA + DG(14:1(9Z)/15:0/0:0) => Coenzyme A + TG(14:1(9Z)/15:0/16:0); catalyst: Diacylglycerol O-acyltransferase 1 (Dgat1)

Linked pathways:
Glycolysis via Dihydroxyacetone phosphate

Proteins:
Diacylglycerol O-acyltransferase 1 (Dgat1, Q9Z2A7); Glycerol-3-phosphate acyltransferase 1, mitochondrial (Gpam, Q61586); Phosphatidate phosphatase LPIN1 (Lpin1, Q91ZP3); 1-acyl-sn-glycerol-3-phosphate acyltransferase beta (Agpat2, Q8K3K7); Glycerol-3-phosphate dehydrogenase [NAD(+)], cytoplasmic (Gpd1, P13707)

Metabolites:
Coenzyme A; DG(14:1(9Z)/15:0/0:0); Dihydroxyacetone phosphate; Glycerol 3-phosphate; Hydrogen Ion; LPA(14:1(9Z)/0:0); Myristoleoyl-CoA; NAD; NADH; PA(14:1(9Z)/15:0); Palmityl-CoA; Pentadecanoyl-CoA; Phosphate; TG(14:1(9Z)/15:0/16:0); Water